# Cardiolipin Biosynthesis CL(16:0/16:0/16:0/16:1(8Z)) (SMP0205870)

Organism: Homo sapiens
Category: Metabolite Pathway / Metabolic

## Summary
Cardiolipin (CL) is an important component of the inner mitochondrial membrane where it constitutes about 20% of the total lipid composition. It is essential for the optimal function of numerous enzymes that are involved in mitochondrial energy metabolism (Wikipedia). Cardiolipin biosynthesis occurs mainly in the mitochondria, but there also exists an alternative synthesis route for CDP-diacylglycerol that takes place in the endoplasmic reticulum. This second route may supplement this pathway. All membrane-localized enzymes are coloured dark green in the image. First, dihydroxyacetone phosphate (or glycerone phosphate) from glycolysis is used by the cytosolic enzyme glycerol-3-phosphate dehydrogenase [NAD(+)] to synthesize sn-glycerol 3-phosphate. Second, the mitochondrial outer membrane enzyme glycerol-3-phosphate acyltransferase esterifies an acyl-group to the sn-1 position of sn-glycerol 3-phosphate to form 1-acyl-sn-glycerol 3-phosphate (lysophosphatidic acid or LPA). Third, the enzyme 1-acyl-sn-glycerol-3-phosphate acyltransferase converts LPA into phosphatidic acid (PA or 1,2-diacyl-sn-glycerol 3-phosphate) by esterifying an acyl-group to the sn-2 position of the glycerol backbone. PA is then transferred to the inner mitochondrial membrane to continue cardiolipin synthesis. Fourth, magnesium-dependent phosphatidate cytidylyltransferase catalyzes the conversion of PA into CDP-diacylglycerol. Fifth, CDP-diacylglycerol--glycerol-3-phosphate 3-phosphatidyltransferase synthesizes phosphatidylglycerophosphate (PGP). Sixth, phosphatidylglycerophosphatase and protein-tyrosine phosphatase dephosphorylates PGP to form phosphatidylglycerol (PG). Last, cardiolipin synthase catalyzes the synthesis of cardiolipin by transferring a phosphatidyl group from a second CDP-diacylglycerol to PG. It requires a divalent metal cation cofactor.

## References
PMID 16678169, PMID 21173190, PMID 22409430, PMID 18238778, PMID 24549054, PMID 7772607, PMID 14702039, PMID 17974005